model (cdalldorf/coralme): Porphyrin and chlorophyll metabolism
Organism: an organism or community that the file does not name
6 reactions and 6 genes.
The model file names no subsystems; reactions are grouped by the subsystem or pathway that their identifiers have in BiGG, VMH, KEGG or MetaCyc, so a group may be only a fragment of its pathway.

1. Precorrin-6A reductase, EC 1.3.1.54, 1.3.1.106
   H+ + NADPH + Precorrin 6A -> NADP+ + Precorrin 6B  (cytosol)
   Genes: G_PA14_26460
   Rhea 23408, 23409; KEGG R05150; MetaNetX MNXR138688

2. Precorrin-6Y C5,15-methyltransferase (decarboxylating), EC 2.1.1.132
   2 S-Adenosyl-L-methionine + Precorrin 6B -> 2 S-Adenosyl-L-homocysteine + CO2 + 2 H+ + Precorrin 8  (cytosol)
   Genes: G_PA14_26480
   Rhea 17477, 17478; KEGG R05149; MetaNetX MNXR109355

3. Precorrin-3B C17-methyltransferase, EC 2.1.1.131, 3.7.1.12
   S-Adenosyl-L-methionine + Precorrin 3B -> S-Adenosyl-L-homocysteine + 3 H+ + Precorrin 4  (cytosol)
   Genes: G_PA14_26530
   Rhea 12761, 12762; KEGG R05180; MetaNetX MNXR138687

4. Precorrin-4 C11-methyltransferase, EC 2.1.1.133, 2.1.1.271
   S-Adenosyl-L-methionine + Precorrin 4 -> S-Adenosyl-L-homocysteine + H+ + Precorrin 5  (cytosol)
   Genes: G_PA14_25920
   Rhea 22012, 22013; KEGG R05181; MetaNetX MNXR138686

5. Precorrin-2 C20-methyltransferase, EC 2.1.1.130, 2.1.1.151
   S-Adenosyl-L-methionine + Dihydrosirohydrochlorin -> S-Adenosyl-L-homocysteine + H+ + Precorrin 3 A  (cytosol)
   Genes: G_PA14_26510
   Rhea 16841, 16842; KEGG R03948; MetaNetX MNXR102394

6. Cob(I)yrinic acid a,c-diamide adenosyltransferase, EC 2.5.1.17
   ATP + Cob(I)yrinate a,c diamide + H+ -> Adenosyl cobyrinate diamide + Inorganic triphosphate  (cytosol)
   Genes: G_PA14_47790
   MetaNetX MNXR96982

Genes: G_PA14_26480, G_PA14_26460, G_PA14_25920, G_PA14_26530, G_PA14_26510, G_PA14_47790